Pathway: Biotin metabolism - Klebsiella pneumoniae JM45
KEGG pathway kpj00780
Organism: Klebsiella pneumoniae JM45 (Prokaryotes > Bacteria > Enterobacteria > Klebsiella)
Genes are placed on KEGG's reference pathway by orthology. The organism may not use every step.
Class: Metabolism > Metabolism of cofactors and vitamins

## Pimeloyl-ACP biosynthesis, BioC-BioH pathway, malonyl-ACP => pimeloyl-ACP (module M00572, complete in this genome)
Step 1: Malonyl-[acyl-carrier protein] => Malonyl-[acp] methyl ester. S-Adenosyl-L-methionine + Malonyl-[acyl-carrier protein] <=> S-Adenosyl-L-homocysteine + Malonyl-[acp] methyl ester (R09543, EC 2.1.1.197). Catalysed by malonyl-CoA O-methyltransferase: N559_3534.
Step 2: Malonyl-[acp] methyl ester => 3-Ketoglutaryl-[acp] methyl ester. Malonyl-[acp] methyl ester + Malonyl-[acyl-carrier protein] <=> 3-Ketoglutaryl-[acp] methyl ester + CO2 + Acyl-carrier protein (R10115, EC 2.3.1.179, 2.3.1.41). Catalysed by 3-oxoacyl-[acyl-carrier-protein] synthase I: N559_1538; 3-oxoacyl-[acyl-carrier-protein] synthase II: N559_2523, N559_3195.
Step 3: 3-Ketoglutaryl-[acp] methyl ester => 3-Hydroxyglutaryl-[acp] methyl ester. 3-Ketoglutaryl-[acp] methyl ester + NADPH + H+ <=> 3-Hydroxyglutaryl-[acp] methyl ester + NADP+ (R10116, EC 1.1.1.100). Catalysed by 3-oxoacyl-[acyl-carrier protein] reductase: N559_2610, N559_3197, N559_3707, N559_4157.
Step 4: 3-Hydroxyglutaryl-[acp] methyl ester => Enoylglutaryl-[acp] methyl ester. 3-Hydroxyglutaryl-[acp] methyl ester <=> Enoylglutaryl-[acp] methyl ester + H2O (R10117, EC 4.2.1.59). Catalysed by 3-hydroxyacyl-[acyl-carrier-protein] dehydratase: N559_4220.
Step 5: Enoylglutaryl-[acp] methyl ester => Glutaryl-[acp] methyl ester. Enoylglutaryl-[acp] methyl ester + NADPH + H+ <=> Glutaryl-[acp] methyl ester + NADP+ (R10118, EC 1.3.1.10). Catalysed by enoyl-[acyl-carrier protein] reductase I: N559_2990.
Step 6: Glutaryl-[acp] methyl ester => 3-Ketopimeloyl-[acp] methyl ester. Glutaryl-[acp] methyl ester + Malonyl-[acyl-carrier protein] <=> 3-Ketopimeloyl-[acp] methyl ester + CO2 + Acyl-carrier protein (R10119, EC 2.3.1.179, 2.3.1.41). Catalysed by 3-oxoacyl-[acyl-carrier-protein] synthase I: N559_1538; 3-oxoacyl-[acyl-carrier-protein] synthase II: N559_2523, N559_3195.
Step 7: 3-Ketopimeloyl-[acp] methyl ester => 3-Hydroxypimeloyl-[acp] methyl ester. 3-Ketopimeloyl-[acp] methyl ester + NADPH + H+ <=> 3-Hydroxypimeloyl-[acp] methyl ester + NADP+ (R10120, EC 1.1.1.100). Catalysed by 3-oxoacyl-[acyl-carrier protein] reductase: N559_2610, N559_3197, N559_3707, N559_4157.
Step 8: 3-Hydroxypimeloyl-[acp] methyl ester => Enoylpimeloyl-[acp] methyl ester. 3-Hydroxypimeloyl-[acp] methyl ester <=> Enoylpimeloyl-[acp] methyl ester + H2O (R10121, EC 4.2.1.59). Catalysed by 3-hydroxyacyl-[acyl-carrier-protein] dehydratase: N559_4220.
Step 9: Enoylpimeloyl-[acp] methyl ester => Pimeloyl-[acyl-carrier protein] methyl ester. Enoylpimeloyl-[acp] methyl ester + NADPH + H+ <=> Pimeloyl-[acyl-carrier protein] methyl ester + NADP+ (R10122, EC 1.3.1.10). Catalysed by enoyl-[acyl-carrier protein] reductase I: N559_2990.
Step 10: Pimeloyl-[acyl-carrier protein] methyl ester => Pimeloyl-[acyl-carrier protein]. Pimeloyl-[acyl-carrier protein] methyl ester + H2O <=> Pimeloyl-[acyl-carrier protein] + Methanol (R09725, EC 3.1.1.85). Catalysed by pimeloyl-[acyl-carrier protein] methyl ester esterase: biotin biosynthesis (N559_0372).

## Biotin biosynthesis, pimeloyl-ACP/CoA => biotin (module M00123, complete in this genome)
Step 1: Pimeloyl-[acyl-carrier protein] => 8-Amino-7-oxononanoate. Pimeloyl-[acyl-carrier protein] + L-Alanine <=> 8-Amino-7-oxononanoate + Acyl-carrier protein + CO2 (R10124, EC 2.3.1.47). Catalysed by 8-amino-7-oxononanoate synthase: N559_3535.
Step 2: New starting compound: Pimeloyl-CoA => 8-Amino-7-oxononanoate. Pimeloyl-CoA + L-Alanine <=> 8-Amino-7-oxononanoate + CoA + CO2 (R03210, EC 2.3.1.47). Catalysed by 8-amino-7-oxononanoate synthase: N559_3535.
Step 3: 8-Amino-7-oxononanoate => 7,8-Diaminononanoate. S-Adenosyl-L-methionine + 8-Amino-7-oxononanoate <=> S-Adenosyl-4-methylthio-2-oxobutanoate + 7,8-Diaminononanoate (R03231, EC 2.6.1.62). Catalysed by adenosylmethionine---8-amino-7-oxononanoate aminotransferase: N559_3537.
Step 4: 7,8-Diaminononanoate => Dethiobiotin. ATP + 7,8-Diaminononanoate + CO2 <=> ADP + Orthophosphate + Dethiobiotin (R03182, EC 6.3.3.3). Catalysed by dethiobiotin synthetase: N559_2750.
Step 5: Dethiobiotin => Biotin. Dethiobiotin + Sulfur donor + 2 S-Adenosyl-L-methionine + 2 e- + 2 H+ <=> Biotin + 2 L-Methionine + 2 5'-Deoxyadenosine (R01078, EC 2.8.1.6). Catalysed by biotin synthase: N559_3536.

## Further reactions
  8-Amino-7-(carboxyamino)nonanoate => Dethiobiotin. 8-Amino-7-(carboxyamino)nonanoate + ATP <=> Dethiobiotin + ADP + Orthophosphate (R12934, EC 6.3.3.3). Catalysed by dethiobiotin synthetase: N559_2750.
  Biotin => Biotinyl-5'-AMP. ATP + Biotin <=> Diphosphate + Biotinyl-5'-AMP (R01074, EC 6.3.4.15). Catalysed by BirA family transcriptional regulator, biotin operon repressor / biotin---[acetyl-CoA-carboxylase] ligase: N559_4942.
  Biotinyl-5'-AMP => Holo-[carboxylase]. Biotinyl-5'-AMP + Apo-[carboxylase] <=> AMP + Holo-[carboxylase] (R05145, EC 6.3.4.15). Catalysed by BirA family transcriptional regulator, biotin operon repressor / biotin---[acetyl-CoA-carboxylase] ligase: N559_4942.
  Biotin sulfoxide => Biotin. Biotin sulfoxide + NADPH + H+ <=> Biotin + NADP+ + H2O (R10127, EC 1.-.-.-). Catalysed by biotin/methionine sulfoxide reductase: N559_0242, N559_3683.

## Modules complete in this genome
  Biotin biosynthesis, pimeloyl-ACP/CoA => biotin (M00123)
  Pimeloyl-ACP biosynthesis, BioC-BioH pathway, malonyl-ACP => pimeloyl-ACP (M00572)
